A KEGG organism pathway
Organism: Mycoplasmopsis caviae (Prokaryotes > Bacteria > Mycoplasmatota > Mycoplasmopsis)
Projected from a reference pathway through KEGG orthologs, so not all of it need apply to this organism.
Only part of this genome's gene assignments is listed here.

## Reactions
dTMP => dTDP. ATP + dTMP <=> ADP + dTDP (R02094, EC 2.7.4.9). Catalysed by dTMP kinase: tmk (NPA07_00755).
GMP <=> GDP. ATP + GMP <=> ADP + GDP (R00332, EC 2.7.4.8). Catalysed by guanylate kinase: gmk (NPA07_00590).
UMP <=> UDP. ATP + UMP <=> ADP + UDP (R00158, EC 2.7.4.22). Catalysed by uridylate kinase: pyrH (NPA07_01400).
Hypoxanthine => IMP. IMP + Diphosphate <=> Hypoxanthine + 5-Phospho-alpha-D-ribose 1-diphosphate (R01132, EC 2.4.2.8). Catalysed by hypoxanthine phosphoribosyltransferase: hpt (NPA07_02635).
Guanine => GMP. GMP + Diphosphate <=> Guanine + 5-Phospho-alpha-D-ribose 1-diphosphate (R01229, EC 2.4.2.8). Catalysed by hypoxanthine phosphoribosyltransferase: hpt.
dGMP <=> dGDP. ATP + dGMP <=> ADP + dGDP (R02090, EC 2.7.4.8). Catalysed by guanylate kinase: gmk.
Uracil => UMP. UMP + Diphosphate <=> Uracil + 5-Phospho-alpha-D-ribose 1-diphosphate (R00966, EC 2.4.2.9). Catalysed by uracil phosphoribosyltransferase: upp (NPA07_02325).
CMP <=> CDP. ATP + CMP <=> ADP + CDP (R00512, EC 2.7.4.25). Catalysed by CMP/dCMP kinase: cmk (NPA07_04925).
Cytidine => Uridine. Cytidine + H2O <=> Uridine + Ammonia (R01878, EC 3.5.4.5). Catalysed by cytidine deaminase: cdd (NPA07_00475).
dCMP => dUMP. dCMP + H2O <=> dUMP + Ammonia (R01663, EC 3.5.4.12). Catalysed by dCMP deaminase: NPA07_00040.
dUMP => dUDP. ATP + dUMP <=> ADP + dUDP (R02098, EC 2.7.4.9). Catalysed by dTMP kinase: tmk.
Deoxyuridine => dUMP. ATP + Deoxyuridine <=> ADP + dUMP (R02099, EC 2.7.1.21). Catalysed by thymidine kinase: NPA07_01165.
dCMP <=> dCDP. ATP + dCMP <=> ADP + dCDP (R01665, EC 2.7.4.25). Catalysed by CMP/dCMP kinase: cmk.
Deoxycytidine => Deoxyuridine. Deoxycytidine + H2O <=> Deoxyuridine + Ammonia (R02485, EC 3.5.4.5). Catalysed by cytidine deaminase: cdd.
Thymidine => dTMP. ATP + Thymidine <=> ADP + dTMP (R01567, EC 2.7.1.21). Catalysed by thymidine kinase: NPA07_01165.
Xanthine => Xanthosine 5'-phosphate. Xanthosine 5'-phosphate + Diphosphate <=> Xanthine + 5-Phospho-alpha-D-ribose 1-diphosphate (R02142, EC 2.4.2.8). Catalysed by hypoxanthine phosphoribosyltransferase: hpt.

The pathway described above: Nucleotide metabolism - Mycoplasmopsis caviae
KEGG pathway mcav01232
Class: Pathway map
